propanoyl CoA degradation I in Maribacter algarum (ex Zhang et al. 2020)
Subsystem of Maribacter_algarum (AuReMe/HoloInteract), a genome-scale metabolic model of Maribacter algarum (ex Zhang et al. 2020). It holds 3 reactions and 5 genes.

1. methylmalonyl-CoA epimerase
   (R)-methylmalonyl-CoA <=> (S)-methylmalonyl-CoA  (cytosol)
   Genes: FEE95_RS06275

2. acyl-CoA carboxylase subunit beta
   ATP + propanoyl-CoA + hydrogencarbonate <=> H+ + (S)-methylmalonyl-CoA + phosphate + ADP  (cytosol)
   Genes: (FEE95_RS03990) or (FEE95_RS10925)

3. methylmalonyl-CoA mutase
   (R)-methylmalonyl-CoA <=> succinyl-CoA  (cytosol)
   Genes: (FEE95_RS03980) or (FEE95_RS03985)

Genes: FEE95_RS06275, FEE95_RS03980, FEE95_RS03985, FEE95_RS03990, FEE95_RS10925